Transport in an organism or community that the file does not name
Subsystem of SRR9206507.asm1 (Gibbons-Lab/2021_microbiome_course_data), a genome-scale metabolic model of an organism or community that the file does not name. It holds 158 reactions and 90 genes.
The model file names no subsystems; reactions are grouped by the subsystem or pathway that their identifiers have in BiGG, VMH, KEGG or MetaCyc, so a group may be only a fragment of its pathway.

1. 2 Phosphoglycolate transport inout via proton symport (2PGLYCt6)
   2-Phosphoglycolate [extracellular space] + H+ [extracellular space] <=> 2-Phosphoglycolate [cytosol] + H+ [cytosol]

2. 3 methylbutanoic acid transport H symport (3MBAt6)
   3 methylbutanoic acid [cytosol] + H+ [cytosol] <=> 3 methylbutanoic acid [extracellular space] + H+ [extracellular space]

3. Trans-4-Hydroxy-L-proline transport (transport mechanism unknown - evidence from biolog data) (4HPRO_LT_Et)
   Trans 4 Hydroxy L proline [extracellular space] <=> Trans 4 Hydroxy L proline [cytosol]

4. 5 Methylthio D ribose transport inout via proton symport (5MTRt2)
   5-Methylthio-D-ribose [extracellular space] + H+ [extracellular space] => 5-Methylthio-D-ribose [cytosol] + H+ [cytosol]

5. Dipeptide transport via ABC system ala-gln (ALAGLNtr)
   Ala-Gln [extracellular space] + ATP [cytosol] + H2O [cytosol] => ADP [cytosol] + Ala-Gln [cytosol] + H+ [cytosol] + Phosphate [cytosol]
   Genes: k141_53_176

6. Dipeptide transport via ABC system ala-gly (ALAGLYtr)
   L-alanylglycine [extracellular space] + ATP [cytosol] + H2O [cytosol] => ADP [cytosol] + L-alanylglycine [cytosol] + H+ [cytosol] + Phosphate [cytosol]
   Genes: k141_53_176

7. Dipeptide transport via ABC system ala-his (ALAHIStr)
   Ala-His [extracellular space] + ATP [cytosol] + H2O [cytosol] => ADP [cytosol] + Ala-His [cytosol] + H+ [cytosol] + Phosphate [cytosol]
   Genes: k141_53_176

8. Dipeptide transport via ABC system ala-leu (ALALEUt)
   Ala-Leu [extracellular space] + ATP [cytosol] + H2O [cytosol] => ADP [cytosol] + Ala-Leu [cytosol] + H+ [cytosol] + Phosphate [cytosol]
   Genes: k141_53_176

9. Dipeptide transport via ABC system ala-thr (ALATHRtr)
   Ala-L-Thr-L [extracellular space] + ATP [cytosol] + H2O [cytosol] => ADP [cytosol] + Ala-L-Thr-L [cytosol] + H+ [cytosol] + Phosphate [cytosol]
   Genes: k141_53_176

10. L-alanine transport via ABC system (ALAabc)
   L-Alanine [extracellular space] + ATP [cytosol] + H2O [cytosol] => ADP [cytosol] + L-Alanine [cytosol] + H+ [cytosol] + Phosphate [cytosol]
   Genes: k141_12_305 or k141_64_61 or k141_70_21 or k141_74_186

11. L-arabinose transport via proton symport (ARBt2r)
   L-Arabinose [extracellular space] + H+ [extracellular space] => L-Arabinose [cytosol] + H+ [cytosol]
   Genes: k141_1_132 or k141_63_111

12. L asparagine reversible transport via proton symport (ASNt2r)
   L-Asparagine [extracellular space] + H+ [extracellular space] => L-Asparagine [cytosol] + H+ [cytosol]
   Genes: k141_1_379

13. L-aspartate transport via ABC system (ASPabc), EC 3.6.3.21
   L-Aspartate [extracellular space] + ATP [cytosol] + H2O [cytosol] => ADP [cytosol] + L-Aspartate [cytosol] + H+ [cytosol] + Phosphate [cytosol]
   Genes: k141_64_61 or k141_70_21 or k141_74_186

14. L aspartate reversible transport via proton symport (ASPt2r)
   L-Aspartate [extracellular space] + H+ [extracellular space] => L-Aspartate [cytosol] + H+ [cytosol]
   Genes: k141_1_379

15. Biotin ABC transporter (BTNt)
   ATP [cytosol] + Biotin [extracellular space] + H2O [cytosol] => ADP [cytosol] + Biotin [cytosol] + H+ [cytosol] + Phosphate [cytosol]
   Genes: k141_42_9

16. Calcium efflux  via ABC system (CA2abc1), EC 3.6.3.8
   ATP [cytosol] + Calcium [cytosol] + H2O [cytosol] => ADP [cytosol] + Calcium [extracellular space] + H+ [cytosol] + Phosphate [cytosol]
   Genes: k141_64_91

17. Cadmium transport out via ABC system (CD2abc1), EC 3.6.3.3, 3.6.3.46
   ATP [cytosol] + Cadmium [cytosol] + H2O [cytosol] => ADP [cytosol] + Cadmium [extracellular space] + H+ [cytosol] + Phosphate [cytosol]
   Genes: k141_64_76 or k141_69_264

18. Choline transport via ABC system (CHLabc)
   ATP [cytosol] + Choline [extracellular space] + H2O [cytosol] => ADP [cytosol] + Choline [cytosol] + H+ [cytosol] + Phosphate [cytosol]
   Genes: k141_36_85 or (k141_27_21 and k141_36_85)

19. Choline sulfate transport in via ABC system (CHOLSabc_1)
   ATP [cytosol] + Choline sulfate [extracellular space] + H2O [cytosol] => ADP [cytosol] + Choline sulfate [cytosol] + H+ [cytosol] + Phosphate [cytosol]
   Genes: k141_36_85

20. COAt
   Coenzyme A [extracellular space] <=> Coenzyme A [cytosol]

21. L-carnitine transport via ABC system (CRNabc)
   ATP [cytosol] + L-Carnitine [extracellular space] + H2O [cytosol] => ADP [cytosol] + L-Carnitine [cytosol] + H+ [cytosol] + Phosphate [cytosol]
   Genes: k141_36_85

22. L-cysteine transport via ABC system (CYSabc), EC 3.6.3.21
   ATP [cytosol] + L-Cysteine [extracellular space] + H2O [cytosol] => ADP [cytosol] + L-Cysteine [cytosol] + H+ [cytosol] + Phosphate [cytosol]
   Genes: k141_64_61 or k141_70_21 or k141_74_186

23. Major Facilitator(MFS) TCDB:2.A.1.14.6 (Clt)
   Chloride [extracellular space] <=> Chloride [cytosol]
   Genes: k141_12_174

24. D-alanine transport via proton symport (DALAt2r)
   D-Alanine [extracellular space] + H+ [extracellular space] => D-Alanine [cytosol] + H+ [cytosol]
   Genes: k141_19_67

25. Dodecanoate transport via proton symport (DDCAt2pp)
   Dodecanoate (n-C12:0) [periplasm] + H+ [periplasm] => Dodecanoate (n-C12:0) [cytosol] + H+ [cytosol]

26. Dipeptide transport via ABC system  ala asp (DIPEPabc1)
   Ala L asp L [extracellular space] + ATP [cytosol] + H2O [cytosol] => ADP [cytosol] + Ala L asp L [cytosol] + H+ [cytosol] + Phosphate [cytosol]
   Genes: k141_53_176

27. Dipeptide transport via ABC system  gly glu (DIPEPabc10)
   ATP [cytosol] + Gly glu L [extracellular space] + H2O [cytosol] => ADP [cytosol] + Gly glu L [cytosol] + H+ [cytosol] + Phosphate [cytosol]
   Genes: k141_53_176

28. Dipeptide transport via ABC system  met ala (DIPEPabc12)
   ATP [cytosol] + H2O [cytosol] + Met L ala L C8H16N2O3S [extracellular space] => ADP [cytosol] + H+ [cytosol] + Met L ala L C8H16N2O3S [cytosol] + Phosphate [cytosol]
   Genes: k141_53_176

29. Dipeptide transport via ABC system  gly asp (DIPEPabc13)
   ATP [cytosol] + Gly asp L [extracellular space] + H2O [cytosol] => ADP [cytosol] + Gly asp L [cytosol] + H+ [cytosol] + Phosphate [cytosol]
   Genes: k141_53_176

30. Dipeptide transport via ABC system  gly pro L (DIPEPabc14)
   ATP [cytosol] + Gly pro L C7H12N2O3 [extracellular space] + H2O [cytosol] => ADP [cytosol] + Gly pro L C7H12N2O3 [cytosol] + H+ [cytosol] + Phosphate [cytosol]
   Genes: k141_53_176

31. Dipeptide transport via ABC system  cgly (DIPEPabc15)
   ATP [cytosol] + Cys Gly [extracellular space] + H2O [cytosol] => ADP [cytosol] + Cys Gly [cytosol] + H+ [cytosol] + Phosphate [cytosol]
   Genes: k141_53_176

32. Dipeptide transport via ABC system  ala glu (DIPEPabc3)
   Ala L glu L [extracellular space] + ATP [cytosol] + H2O [cytosol] => ADP [cytosol] + Ala L glu L [cytosol] + H+ [cytosol] + Phosphate [cytosol]
   Genes: k141_53_176

33. Dipeptide transport via ABC system  gly asn (DIPEPabc8)
   ATP [cytosol] + Gly asn L [extracellular space] + H2O [cytosol] => ADP [cytosol] + Gly asn L [cytosol] + H+ [cytosol] + Phosphate [cytosol]
   Genes: k141_53_176

34. 5-Deoxy-D-ribose transport by diffusion (DRIBtex_1)
   5'-deoxyribose [cytosol] => 5'-deoxyribose [extracellular space]

35. D-serine transport via proton symport (DSERt2)
   H+ [extracellular space] + D-Serine [extracellular space] => H+ [cytosol] + D-Serine [cytosol]
   Genes: k141_19_67

36. 1-deoxy-d-xyluose transport (DXYLUDtex)
   1-deoxy-D-xylulose [extracellular space] <=> 1-deoxy-D-xylulose [periplasm]

37. Iron (II) transport via ABC system (FE2abc)
   ATP [cytosol] + Fe2+ [extracellular space] + H2O [cytosol] => ADP [cytosol] + Fe2+ [cytosol] + H+ [cytosol] + Phosphate [cytosol]
   Genes: k141_63_310 or k141_73_148 or k141_73_82 or (k141_63_310 and k141_65_14)

38. Iron (III) transport via ABC system (FE3abc), EC 3.6.3.30
   ATP [cytosol] + Iron (Fe3+) [extracellular space] + H2O [cytosol] => ADP [cytosol] + Iron (Fe3+) [cytosol] + H+ [cytosol] + Phosphate [cytosol]
   Genes: k141_53_11 or k141_63_310 or k141_63_311 or k141_64_275 or k141_65_13 or k141_70_21 or (k141_63_310 and k141_63_311) or (k141_63_311 and k141_64_275) or (k141_63_311 and k141_65_13) or (k141_63_311 and k141_70_21)

39. Iron  III  dicitrate transport via ABC system (FEDCabc)
   ATP [cytosol] + 2 Citrate [extracellular space] + Iron (Fe3+) [extracellular space] + H2O [cytosol] => ADP [cytosol] + 2 Citrate [cytosol] + Iron (Fe3+) [cytosol] + H+ [cytosol] + Phosphate [cytosol]
   Genes: k141_53_57 or (k141_63_310 and k141_63_311) or (k141_63_310 and k141_65_14) or (k141_63_311 and k141_64_275) or (k141_64_275 and k141_65_14)

40. D-fructose transport in via proton symport (periplasm) (FRUt3)
   D-Fructose [periplasm] + H+ [periplasm] => D-Fructose [cytosol] + H+ [cytosol]
   Genes: k141_70_144

41. D-galactonate transport via proton symport, reversible (GALCTNt2r)
   D-Galactonate [extracellular space] + H+ [extracellular space] => D-Galactonate [cytosol] + H+ [cytosol]
   Genes: k141_2_69

42. Galactarate transport in via proton symport (GALCTRt2)
   D Galactarate [extracellular space] + H+ [extracellular space] => D Galactarate [cytosol] + H+ [cytosol]

43. Galactitol transport via PEP:Pyr PTS (GALTpts)
   Galactitol [extracellular space] + Phosphoenolpyruvate [cytosol] => Galactitol 1-phosphate [cytosol] + Pyruvate [cytosol]
   Genes: k141_12_47

44. Galactose transport via PTS (GALpts)
   D-Galactose [extracellular space] + Phosphoenolpyruvate [cytosol] <=> D-Galactose 6-phosphate [cytosol] + Pyruvate [cytosol]

45. D-galacturonate transport via proton symport, reversible (GALURt2r)
   D-Galacturonate [extracellular space] + H+ [extracellular space] => D-Galacturonate [cytosol] + H+ [cytosol]
   Genes: k141_12_50 or k141_2_69

46. D galactose transport in via proton symport (GALt2)
   D-Galactose [extracellular space] + H+ [extracellular space] => D-Galactose [cytosol] + H+ [cytosol]
   Genes: k141_63_111 or k141_73_78 or k141_74_238

47. D gluconate transport via proton symport (GLCNt2ir)
   D Gluconate [extracellular space] + H+ [extracellular space] => D Gluconate [cytosol] + H+ [cytosol]

48. D-gluconate transport via proton symport, reversible (GLCNt2r)
   D-Gluconate [extracellular space] + H+ [extracellular space] => D-Gluconate [cytosol] + H+ [cytosol]
   Genes: k141_1_283

49. D-glucuronate transport via proton symport, reversible (GLCURt2r)
   D-Glucuronate [extracellular space] + H+ [extracellular space] => D-Glucuronate [cytosol] + H+ [cytosol]
   Genes: k141_12_50 or k141_2_69

50. L-glutamine transport via ABC system (GLNabc), EC 3.6.3.21
   ATP [cytosol] + L-Glutamine [extracellular space] + H2O [cytosol] => ADP [cytosol] + L-Glutamine [cytosol] + H+ [cytosol] + Phosphate [cytosol]
   Genes: k141_27_145 or k141_27_21 or k141_64_61 or k141_70_21 or k141_74_186

51. Glucan transport via ATP transporter (GLUCAN2abc)
   ATP [cytosol] + Beta-1,3/1,4-glucan (Barley, n=6, Glc beta1->3,4 Glc) [extracellular space] + H2O [cytosol] => ADP [cytosol] + Beta-1,3/1,4-glucan (Barley, n=6, Glc beta1->3,4 Glc) [cytosol] + H+ [cytosol] + Phosphate [cytosol]

52. Glucan transport via ATP transporter (GLUCANabc)
   ATP [cytosol] + Beta-1,3/1,4-glucan (Barley, n=4, Glc beta1->3,4 Glc) [extracellular space] + H2O [cytosol] => ADP [cytosol] + Beta-1,3/1,4-glucan (Barley, n=4, Glc beta1->3,4 Glc) [cytosol] + H+ [cytosol] + Phosphate [cytosol]

53. L-glutamate transport via ABC system (GLUabc), EC 3.6.3.21
   ATP [cytosol] + L-Glutamate [extracellular space] + H2O [cytosol] => ADP [cytosol] + L-Glutamate [cytosol] + H+ [cytosol] + Phosphate [cytosol]
   Genes: k141_53_293 or k141_64_61 or k141_70_21 or k141_74_186

54. Glycerol 3 phosphate transport in via proton symport (GLY3Pt2)
   Glycerol 3-phosphate [extracellular space] + H+ [extracellular space] => Glycerol 3-phosphate [cytosol] + H+ [cytosol]
   Genes: k141_74_154

55. Glycine betaine transport via ABC system (GLYBabc)
   ATP [cytosol] + Glycine betaine [extracellular space] + H2O [cytosol] => ADP [cytosol] + Glycine betaine [cytosol] + H+ [cytosol] + Phosphate [cytosol]
   Genes: k141_36_85 or (k141_27_21 and k141_36_85) or (k141_36_85 and k141_36_86) or (k141_36_85 and k141_36_86 and k141_36_87)

56. Glycerol-3-phosphate : phosphate antiporter (GLYC3Pt6)
   Glycerol 3-phosphate [extracellular space] + Phosphate [cytosol] => Glycerol 3-phosphate [cytosol] + Phosphate [extracellular space]
   Genes: k141_74_154

57. Gly-Cys ABC transporters (GLYCYSabc)
   ATP [cytosol] + Gly-Cys [extracellular space] + H2O [cytosol] => ADP [cytosol] + Gly-Cys [cytosol] + Phosphate [cytosol]
   Genes: k141_53_176

58. Dipeptide transport via ABC system gly-gln (GLYGLNtr)
   ATP [cytosol] + Gly-Gln [extracellular space] + H2O [cytosol] => ADP [cytosol] + Gly-Gln [cytosol] + H+ [cytosol] + Phosphate [cytosol]
   Genes: k141_53_176

59. Tripeptide transport (GLYGLYGLNtr)
   ATP [cytosol] + Glycine-glycine-glutamine tripeptide [extracellular space] + H2O [cytosol] => ADP [cytosol] + Glycine-glycine-glutamine tripeptide [cytosol] + H+ [cytosol] + Phosphate [cytosol]
   Genes: k141_53_176

60. Gly-Leu ABC transporters (GLYLEUtr)
   ATP [cytosol] + Gly-Leu [extracellular space] + H2O [cytosol] => ADP [cytosol] + Gly-Leu [cytosol] + Phosphate [cytosol]
   Genes: k141_53_176

61. Dipeptide transport via ABC system gly-met (GLYMETtr)
   ATP [cytosol] + Gly-Met [extracellular space] + H2O [cytosol] => ADP [cytosol] + Gly-Met [cytosol] + H+ [cytosol] + Phosphate [cytosol]
   Genes: k141_53_176

62. Gly-Phe ABC transporters (GLYPHEtr)
   ATP [cytosol] + Gly-Phe [extracellular space] + H2O [cytosol] => ADP [cytosol] + Gly-Phe [cytosol] + Phosphate [cytosol]
   Genes: k141_53_176

63. Gly-Try ABC transporters (GLYTYRabc)
   ATP [cytosol] + Gly-Tyr [extracellular space] + H2O [cytosol] => ADP [cytosol] + Gly-Tyr [cytosol] + Phosphate [cytosol]
   Genes: k141_53_176

64. Glycine transport via ABC system (GLYabcpp)
   ATP [cytosol] + Glycine [periplasm] + H2O [cytosol] => ADP [cytosol] + Glycine [cytosol] + H+ [cytosol] + Phosphate [cytosol]
   Genes: k141_13_136 or k141_64_61

65. Glutathione transport (GTHRDt2_1)
   ATP [cytosol] + Reduced glutathione [extracellular space] + H2O [cytosol] => ADP [cytosol] + Reduced glutathione [cytosol] + H+ [cytosol] + Phosphate [cytosol]
   Genes: k141_74_186

66. H2s transport (diffusion) (H2St1)
   Hydrogen sulfide [cytosol] <=> Hydrogen sulfide [extracellular space]
   Genes: none (spontaneous)

67. Bicarbonate transport via ABC (HCO3abc)
   ATP [cytosol] + H2O [cytosol] + Bicarbonate [extracellular space] => ADP [cytosol] + H+ [cytosol] + Bicarbonate [cytosol] + Phosphate [cytosol]
   Genes: k141_73_82

68. Heme transport via ABC system (HEMEti), EC 3.6.3.41
   ATP [cytosol] + H2O [cytosol] + Protoheme [extracellular space] => ADP [cytosol] + H+ [cytosol] + Protoheme [cytosol] + Phosphate [cytosol]
   Genes: k141_65_14

69. L-histidine transport via ABC system (HISabc), EC 3.6.3.21
   ATP [cytosol] + H2O [cytosol] + L-Histidine [extracellular space] => ADP [cytosol] + H+ [cytosol] + L-Histidine [cytosol] + Phosphate [cytosol]
   Genes: k141_12_303 or k141_64_61 or k141_70_21 or k141_74_186

70. Hydroxymethl pyrimidine phosphate ABC transport (HMPPtr)
   4-Amino-5-hydroxymethyl-2-methylpyrimidine [extracellular space] + ATP [cytosol] + H2O [cytosol] => 4-Amino-5-hydroxymethyl-2-methylpyrimidine [cytosol] + ADP [cytosol] + H+ [cytosol] + Phosphate [cytosol]
   Genes: k141_73_8

71. Na+/succinate symporter (HMR_9610)
   Sodium [extracellular space] + Succinate [extracellular space] => Sodium [cytosol] + Succinate [cytosol]
   Genes: k141_53_93

72. Ydroxyphenylacetate transport in via proton symporter (HPACt2r)
   4-Hydroxyphenylacetate [extracellular space] + H+ [extracellular space] => 4-Hydroxyphenylacetate [cytosol] + H+ [cytosol]

73. L-isoleucine transport via ABC system (ILEabc)
   ATP [cytosol] + H2O [cytosol] + L-Isoleucine [extracellular space] => ADP [cytosol] + H+ [cytosol] + L-Isoleucine [cytosol] + Phosphate [cytosol]
   Genes: k141_12_305 or k141_64_61 or k141_70_21 or k141_74_186

74. Inositol transport in via ABC transport (INSTabc)
   ATP [cytosol] + H2O [cytosol] + Myo-Inositol [extracellular space] => ADP [cytosol] + H+ [cytosol] + Myo-Inositol [cytosol] + Phosphate [cytosol]
   Genes: k141_58_78

75. Inositol transport in via proton symport (INSTt2)
   H+ [extracellular space] + Myo-Inositol [extracellular space] => H+ [cytosol] + Myo-Inositol [cytosol]
   Genes: k141_13_99 or k141_63_111

76. Cysteate transport via ABC system (LCYSTabc)
   L-Cysteate [extracellular space] + ATP [cytosol] + H2O [cytosol] => L-Cysteate [cytosol] + ADP [cytosol] + H+ [cytosol] + Phosphate [cytosol]
   Genes: k141_69_318

77. L-leucine transport via ABC system (LEUabc)
   ATP [cytosol] + H2O [cytosol] + L-Leucine [extracellular space] => ADP [cytosol] + H+ [cytosol] + L-Leucine [cytosol] + Phosphate [cytosol]
   Genes: k141_12_305 or k141_64_61 or k141_70_21 or k141_74_186

78. Lipoate transport via proton symport (LIPOPBt)
   H+ [extracellular space] + Lipoate [extracellular space] => H+ [cytosol] + Lipoate [cytosol]
   Genes: k141_35_31

79. Laminoribiose transport via ABC-transporter (LMN2abc)
   ATP [cytosol] + H2O [cytosol] + Laminaribiose [extracellular space] => ADP [cytosol] + H+ [cytosol] + Laminaribiose [cytosol] + Phosphate [cytosol]

80. Tripeptide transport (LYSGLUGLYtr)
   ATP [cytosol] + H2O [cytosol] + Lysine-glutamine-glycine tripeptide [extracellular space] => ADP [cytosol] + H+ [cytosol] + Lysine-glutamine-glycine tripeptide [cytosol] + Phosphate [cytosol]
   Genes: k141_53_176

81. D-Malate transport (transport mechanism unknown - evidence from biolog data) (MAL_D_Et)
   D-Malate [extracellular space] <=> D-Malate [cytosol]

82. L malate reversible transport via proton symport (MALt2r)
   H+ [extracellular space] + L-Malate [extracellular space] => H+ [cytosol] + L-Malate [cytosol]
   Genes: k141_1_379

83. Namalate symporter (MALt4)
   L-Malate [extracellular space] + Sodium [extracellular space] => L-Malate [cytosol] + Sodium [cytosol]
   Genes: k141_53_93

84. Mannotetraose transport via ABC transporter (MANTTRabc)
   ATP [cytosol] + H2O [cytosol] + Mannotetraose [extracellular space] => ADP [cytosol] + H+ [cytosol] + Mannotetraose [cytosol] + Phosphate [cytosol]

85. L methionine R oxide transport via ABC system (METSRabc)
   ATP [cytosol] + H2O [cytosol] + L methionine R oxide [extracellular space] => ADP [cytosol] + H+ [cytosol] + L methionine R oxide [cytosol] + Phosphate [cytosol]
   Genes: k141_36_85

86. L methionine S oxide transport via ABC system (METSabc)
   ATP [cytosol] + H2O [cytosol] + L Methionine S oxide [extracellular space] => ADP [cytosol] + H+ [cytosol] + L Methionine S oxide [cytosol] + Phosphate [cytosol]
   Genes: k141_36_85

87. L-methionine transport via ABC system (METabc)
   ATP [cytosol] + H2O [cytosol] + L-Methionine [extracellular space] => ADP [cytosol] + H+ [cytosol] + L-Methionine [cytosol] + Phosphate [cytosol]
   Genes: k141_27_21 or k141_36_85 or k141_64_61 or k141_70_21 or k141_74_186 or k141_7_50

88. Na+/fumarate symporter (MFUMt8)
   Fumarate [extracellular space] + Sodium [extracellular space] => Fumarate [cytosol] + Sodium [cytosol]
   Genes: k141_53_93

89. Methanesulfonate transport via ABC system (MSO3abc)
   ATP [cytosol] + H2O [cytosol] + Methanesulfonate [extracellular space] => ADP [cytosol] + H+ [cytosol] + Methanesulfonate [cytosol] + Phosphate [cytosol]
   Genes: k141_69_318

90. NADH: quinone oxidoreductas, NQR-type (NADHNQR)
   4 H+ [cytosol] + Sodium [cytosol] + Nicotinamide adenine dinucleotide - reduced [cytosol] + Ubiquinone-8 [cytosol] => 3 H+ [periplasm] + Sodium [periplasm] + Nicotinamide adenine dinucleotide [cytosol] + Ubiquinol-8 [cytosol]
   Genes: k141_69_283 and k141_69_284 and k141_69_285 and k141_69_287

91. Potassium/sodium symport system (periplasm) (NAKt2pp)
   Potassium [periplasm] + Sodium [periplasm] => Potassium [cytosol] + Sodium [cytosol]
   Genes: k141_29_16

92. Potassium transport via uniport (facilitated diffusion) (Kt1)
   Potassium [extracellular space] <=> Potassium [cytosol]
   Genes: k141_19_60

93. NAKtr
   Potassium [cytosol] + Sodium [extracellular space] => Potassium [extracellular space] + Sodium [cytosol]
   Genes: k141_29_47

94. Potassium ABC transporter (Kabc), EC 3.6.3.10, 3.6.3.12
   ATP [cytosol] + H2O [cytosol] + Potassium [extracellular space] => ADP [cytosol] + H+ [cytosol] + Potassium [cytosol] + Phosphate [cytosol]
   Genes: k141_13_76 or k141_51_16 or k141_51_17 or (k141_51_15 and k141_51_16 and k141_51_17)

95. Sodium proton antiporter (H:NA is 2) (NAt3_2)
   2 H+ [extracellular space] + Sodium [cytosol] => 2 H+ [cytosol] + Sodium [extracellular space]
   Genes: k141_12_89 or k141_74_188 or (k141_55_87 and k141_74_188)

96. Ammonia ireversible transport (periplasm) (NH4tpp_1)
   H+ [periplasm] + Ammonium [periplasm] => H+ [cytosol] + Ammonium [cytosol]
   Genes: k141_53_100

97. Octadecenoate transport via proton symport (OCDCEAt2pp)
   H+ [periplasm] + Octadecenoate (n-C18:1) [periplasm] => H+ [cytosol] + Octadecenoate (n-C18:1) [cytosol]

98. OXAt_1
   Oxalate [extracellular space] <=> Oxalate [cytosol]

99. PIMEtr
   Pimelate [extracellular space] => Pimelate [cytosol]

100. Phosphate transport via ABC system (PIabc), EC 3.6.3.27
   ATP [cytosol] + H2O [cytosol] + Phosphate [extracellular space] => ADP [cytosol] + H+ [cytosol] + 2 Phosphate [cytosol]
   Genes: k141_24_46 or k141_24_47 or k141_24_48 or k141_24_49 or k141_29_46 or (k141_24_47 and k141_24_49) or (k141_24_48 and k141_24_49) or (k141_24_46 and k141_24_47 and k141_24_49) or (k141_24_46 and k141_24_48 and k141_24_49) or (k141_24_47 and k141_24_48 and k141_24_49) or (k141_24_46 and k141_24_47 and k141_24_48 and k141_24_49)

101. Phosphate transport in/out via three Na+ symporter (PIt7)
   3 Sodium [extracellular space] + Phosphate [extracellular space] => 3 Sodium [cytosol] + Phosphate [cytosol]
   Genes: k141_64_87

102. Inorganic diphosphatase (sodium translocation) (PPANA)
   H2O [cytosol] + Sodium [cytosol] + Diphosphate [cytosol] => H+ [cytosol] + Sodium [extracellular space] + 2 Phosphate [cytosol]
   Genes: k141_59_75

103. Propanoyl phosphate transport (transport mechanism unknown - evidence from biolog data) (PPAP_Et)
   Propanoyl phosphate [extracellular space] <=> Propanoyl phosphate [cytosol]

104. Diphosphate transport in via ABC system (PPIabc)
   ATP [cytosol] + H2O [cytosol] + Diphosphate [extracellular space] => ADP [cytosol] + H+ [cytosol] + Phosphate [cytosol] + Diphosphate [cytosol]
   Genes: k141_24_46 and k141_24_47 and k141_24_49

105. Diphosphate transporter, (PPItex)
   H+ [extracellular space] + Diphosphate [extracellular space] => H+ [cytosol] + Diphosphate [cytosol]
   Genes: k141_29_46

106. L-proline transport via ABC system (PROabc)
   ATP [cytosol] + H2O [cytosol] + L-Proline [extracellular space] => ADP [cytosol] + H+ [cytosol] + Phosphate [cytosol] + L-Proline [cytosol]
   Genes: k141_64_61 or k141_70_21 or k141_74_186 or (k141_36_85 and k141_36_86) or (k141_36_85 and k141_36_86 and k141_36_87)

107. Putrescine transport via ABC system (PTRCabc), EC 3.6.3.31
   ATP [cytosol] + H2O [cytosol] + Putrescine [extracellular space] => ADP [cytosol] + H+ [cytosol] + Phosphate [cytosol] + Putrescine [cytosol]
   Genes: k141_53_11 or (k141_53_11 and k141_53_12) or (k141_53_11 and k141_53_13) or (k141_53_11 and k141_53_12 and k141_53_13) or (k141_53_11 and k141_53_12 and k141_53_13 and k141_53_14)

108. Agmatine/putrescine antiporter (periplasm) (AGMPTRCtpp)
   Agmatine [periplasm] + Putrescine [cytosol] <=> Agmatine [cytosol] + Putrescine [periplasm]

109. Raffinose transport in via proton symport (RAFFINt2)
   H+ [extracellular space] + Raffinose [extracellular space] => H+ [cytosol] + Raffinose [cytosol]

110. Riboflavin transport in via proton symport (RIBFLVt2)
   H+ [extracellular space] + Riboflavin C17H20N4O6 [extracellular space] => H+ [cytosol] + Riboflavin C17H20N4O6 [cytosol]
   Genes: k141_42_9

111. SALCt
   Salicylate [extracellular space] <=> Salicylate [cytosol]

112. Tripeptide transport (SERGLUGLNtr)
   ATP [cytosol] + H2O [cytosol] + Serine-glutamine-glycine tripeptide [extracellular space] => ADP [cytosol] + H+ [cytosol] + Phosphate [cytosol] + Serine-glutamine-glycine tripeptide [cytosol]
   Genes: k141_53_176

113. L-serine transport via ABC system (periplasm) (SERabcpp)
   ATP [cytosol] + H2O [cytosol] + L-Serine [periplasm] => ADP [cytosol] + H+ [cytosol] + Phosphate [cytosol] + L-Serine [cytosol]
   Genes: k141_13_136

114. SKMt2
   H+ [extracellular space] + Shikimate [extracellular space] => H+ [cytosol] + Shikimate [cytosol]

115. Siderophore Mediated Iron Acquisition: Staphyloferrin A transport via ABC (SMIA1abc)
   ATP [cytosol] + H2O [cytosol] + Iron bound extracellular staphyloferrin B [extracellular space] => ADP [cytosol] + Fe2+ [cytosol] + H+ [cytosol] + Phosphate [cytosol] + Staphyloferrin B [cytosol]
   Genes: k141_63_310

116. STFRNBt
   Staphyloferrin B [cytosol] => Staphyloferrin B [extracellular space]

117. Siderophore Mediated Iron Acquisition: Staphyloferrin B transport via ABC (SMIA2abc)
   ATP [cytosol] + H2O [cytosol] + Iron bound extracellular staphyloferrin A [extracellular space] => ADP [cytosol] + Fe2+ [cytosol] + H+ [cytosol] + Phosphate [cytosol] + Staphyloferrin A [cytosol]
   Genes: k141_63_310 and k141_65_14

118. Siderophore Mediated Iron Acquisition: Staphyloferrin A export (SMIA1Eabc)
   ATP [cytosol] + H2O [cytosol] + Staphyloferrin A [cytosol] => ADP [cytosol] + H+ [cytosol] + Phosphate [cytosol] + Staphyloferrin A [extracellular space]
   Genes: k141_63_310

119. Sulfate transport in via proton symport (SO4t2)
   H+ [extracellular space] + Sulfate [extracellular space] => H+ [cytosol] + Sulfate [cytosol]
   Genes: k141_64_189

120. Spermidine transport via ABC system (SPMDabc), EC 3.6.3.31
   ATP [cytosol] + H2O [cytosol] + Spermidine [extracellular space] => ADP [cytosol] + H+ [cytosol] + Phosphate [cytosol] + Spermidine [cytosol]
   Genes: k141_53_11 or k141_53_13 or (k141_53_11 and k141_53_12) or (k141_53_11 and k141_53_13) or (k141_53_11 and k141_53_12 and k141_53_13) or (k141_53_11 and k141_53_12 and k141_53_13 and k141_53_14)

121. Sulfate transport via ABC system (SULabc), EC 3.6.3.25
   ATP [cytosol] + H2O [cytosol] + Sulfate [extracellular space] => ADP [cytosol] + H+ [cytosol] + Phosphate [cytosol] + Sulfate [cytosol]
   Genes: k141_12_303 or k141_63_310 or k141_64_189 or k141_70_21 or k141_7_59

122. Sulfur diffusion (St)
   Sulfur [extracellular space] <=> Sulfur [cytosol]
   Genes: none (spontaneous)

123. D-tartrate transport (transport mechanism unknown - evidence from biolog data) (TARTR_D_Et)
   D-tartrate [extracellular space] <=> D-tartrate [cytosol]

124. Taurine transport via ABC system (TAURabc), EC 3.6.3.36
   ATP [cytosol] + H2O [cytosol] + Taurine [extracellular space] => ADP [cytosol] + H+ [cytosol] + Phosphate [cytosol] + Taurine [cytosol]
   Genes: k141_69_318

125. Thiamine transport via ABC system (THMabc)
   ATP [cytosol] + H2O [cytosol] + Thiamin [extracellular space] => ADP [cytosol] + H+ [cytosol] + Phosphate [cytosol] + Thiamin [cytosol]
   Genes: k141_73_8

126. Thiosulfate transport via ABC system (TSULabc), EC 3.6.3.25
   ATP [cytosol] + H2O [cytosol] + Thiosulfate [extracellular space] => ADP [cytosol] + H+ [cytosol] + Phosphate [cytosol] + Thiosulfate [cytosol]
   Genes: k141_63_310

127. Urate permease (URATEt_1)
   H+ [extracellular space] + Urate [extracellular space] => H+ [cytosol] + Urate [cytosol]
   Genes: k141_19_70 or k141_53_285

128. Uracil transport in via proton symport (URAt2)
   H+ [extracellular space] + Uracil [extracellular space] => H+ [cytosol] + Uracil [cytosol]
   Genes: k141_19_70 or k141_53_285

129. L-valine transport via ABC system (VALabc)
   ATP [cytosol] + H2O [cytosol] + L-Valine [extracellular space] => ADP [cytosol] + H+ [cytosol] + Phosphate [cytosol] + L-Valine [cytosol]
   Genes: k141_12_305 or k141_64_61 or k141_70_21 or k141_74_186

130. Xanthine transport in via proton symport (XANt2)
   H+ [extracellular space] + Xanthine [extracellular space] => H+ [cytosol] + Xanthine [cytosol]
   Genes: k141_19_70 or k141_53_285

131. Xylotriose ABC transport (XYL3abc)
   ATP [cytosol] + H2O [cytosol] + Xylotriose [extracellular space] => ADP [cytosol] + H+ [cytosol] + Phosphate [cytosol] + Xylotriose [cytosol]
   Genes: k141_27_159

132. Oligo-xylan ABC transport (XYLANabc)
   ATP [cytosol] + H2O [cytosol] + Xylan (4 backbone units, 1 glcur side chain) [extracellular space] => ADP [cytosol] + H+ [cytosol] + Phosphate [cytosol] + Xylan (4 backbone units, 1 glcur side chain) [cytosol]
   Genes: k141_27_159

133. Xylobiose ABC transport (XYLBabc)
   ATP [cytosol] + H2O [cytosol] + Xylobiose [extracellular space] => ADP [cytosol] + H+ [cytosol] + Phosphate [cytosol] + Xylobiose [cytosol]
   Genes: k141_27_159

134. D-xylose transport via ABC system (XYLabc)
   ATP [cytosol] + H2O [cytosol] + D-Xylose [extracellular space] => ADP [cytosol] + H+ [cytosol] + Phosphate [cytosol] + D-Xylose [cytosol]
   Genes: k141_27_159 or k141_53_158

135. D-xylose transport in via proton symport (XYLt2)
   H+ [extracellular space] + D-Xylose [extracellular space] => H+ [cytosol] + D-Xylose [cytosol]
   Genes: k141_63_111 or k141_70_144

136. Zinc transport via ABC system (ZNabc), EC 3.6.3.5
   ATP [cytosol] + H2O [cytosol] + Zinc [extracellular space] => ADP [cytosol] + H+ [cytosol] + Phosphate [cytosol] + Zinc [cytosol]
   Genes: k141_64_275 or k141_64_76 or k141_74_197 or (k141_63_133 and k141_64_275)

137. Facilitated diffusion (r0963)
   Folate [extracellular space] => Folate [cytosol]
   Genes: k141_42_9

138. Acetoin transport via ABC system (ACTNabc)
   R Acetoin [extracellular space] + ATP [cytosol] + H2O [cytosol] => R Acetoin [cytosol] + ADP [cytosol] + H+ [cytosol] + Phosphate [cytosol]
   Genes: k141_7_50 or (k141_53_293 and k141_58_78)

139. Acetoin efflux  via ABC system (ACTNabc1)
   R Acetoin [cytosol] + ATP [cytosol] + H2O [cytosol] => R Acetoin [extracellular space] + ADP [cytosol] + H+ [cytosol] + Phosphate [cytosol]
   Genes: k141_53_293 and k141_58_78

140. Cobalt (Co+2) transport via diffusion (extracellular to cytoplasm) (COBALTt5)
   Co2+ [cytosol] <=> Co2+ [extracellular space]
   Genes: k141_2_20 or k141_59_78

141. Cobalt transport via ABC system (COabc)
   ATP [cytosol] + Co2+ [extracellular space] + H2O [cytosol] => ADP [cytosol] + Co2+ [cytosol] + H+ [cytosol] + Phosphate [cytosol]
   Genes: k141_31_93 or k141_42_9 or k141_69_318 or k141_74_197

142. Copper transport via ABC system (Cuabc), EC 3.6.3.4
   ATP [cytosol] + Copper [extracellular space] + H2O [cytosol] => ADP [cytosol] + Copper [cytosol] + H+ [cytosol] + Phosphate [cytosol]
   Genes: k141_69_264

143. Copper export via ATPase (Cut1), EC 3.6.3.4
   ATP [cytosol] + Copper [cytosol] + H2O [cytosol] => ADP [cytosol] + Copper [extracellular space] + H+ [cytosol] + Phosphate [cytosol]
   Genes: k141_69_264

144. LACLt2
   L-Lactate [extracellular space] <=> L-Lactate [cytosol]
   Genes: k141_27_108

145. Malate HNa lactate antiporter (MALt10)
   2 H+ [extracellular space] + L-Lactate [cytosol] + L-Malate [extracellular space] + Sodium [cytosol] => 2 H+ [cytosol] + L-Lactate [extracellular space] + L-Malate [cytosol] + Sodium [extracellular space]
   Genes: k141_55_87

146. D-methionine transport via ABC system (METDabc)
   ATP [cytosol] + H2O [cytosol] + D-Methionine [extracellular space] => ADP [cytosol] + H+ [cytosol] + D-Methionine [cytosol] + Phosphate [cytosol]
   Genes: k141_27_21 or k141_36_85 or k141_7_50 or (k141_12_303 and k141_36_86)

147. Methionine antiporter (METte)
   H+ [extracellular space] + D-Methionine [cytosol] => H+ [cytosol] + D-Methionine [extracellular space]
   Genes: k141_53_25

148. Magnesium transport via ABC system (MG2abc), EC 3.6.3.2
   ATP [cytosol] + H2O [cytosol] + Magnesium [extracellular space] => ADP [cytosol] + H+ [cytosol] + Magnesium [cytosol] + Phosphate [cytosol]
   Genes: k141_58_34 or k141_59_78

149. Magnesium transport in/out via permease (no H+) (MGt5)
   Magnesium [cytosol] <=> Magnesium [extracellular space]
   Genes: k141_12_116 or k141_19_62 or k141_2_20 or k141_59_78

150. Manganese transport via ABC system (MNabc), EC 3.6.3.35
   ATP [cytosol] + H2O [cytosol] + Manganese [extracellular space] => ADP [cytosol] + H+ [cytosol] + Manganese [cytosol] + Phosphate [cytosol]
   Genes: k141_64_275 or k141_73_8 or (k141_63_133 and k141_64_275)

151. Mn2t
   2 H+ [extracellular space] + Manganese [cytosol] => 2 H+ [cytosol] + Manganese [extracellular space]
   Genes: k141_53_239

152. Manganese transport in via proton symport (MNt2)
   H+ [extracellular space] + Manganese [extracellular space] => H+ [cytosol] + Manganese [cytosol]
   Genes: k141_53_239

153. Molybdate transport via ABC system (MOBDabc), EC 3.6.3.29
   ATP [cytosol] + H2O [cytosol] + Molybdate [extracellular space] => ADP [cytosol] + H+ [cytosol] + Molybdate [cytosol] + Phosphate [cytosol]
   Genes: k141_48_3 or (k141_53_13 and k141_73_82)

154. T06232b (MOBDabc_rev), EC 3.6.3.29
   ATP [cytosol] + H2O [cytosol] + Molybdate [cytosol] => ADP [cytosol] + H+ [cytosol] + Molybdate [extracellular space] + Phosphate [cytosol]
   Genes: k141_53_13 and k141_73_82

155. Nickel transport via ABC system (NIabc), EC 3.6.3.24
   ATP [cytosol] + H2O [cytosol] + Nickel [extracellular space] => ADP [cytosol] + H+ [cytosol] + Nickel [cytosol] + Phosphate [cytosol]
   Genes: k141_64_61

156. Nickel transport in/out via permease(noH+) (NIt5)
   Nickel [cytosol] <=> Nickel [extracellular space]
   Genes: k141_2_20

157. D-ribose transport via ABC system (RIBabc), EC 3.6.3.17
   ATP [cytosol] + H2O [cytosol] + D-Ribose [extracellular space] => ADP [cytosol] + H+ [cytosol] + Phosphate [cytosol] + D-Ribose [cytosol]
   Genes: k141_42_9 or k141_53_158 or k141_59_69

158. D ribose transport out via ABC system (RIBabc1)
   ATP [cytosol] + H2O [cytosol] + D-Ribose [cytosol] => ADP [cytosol] + H+ [cytosol] + Phosphate [cytosol] + D-Ribose [extracellular space]
   Genes: k141_59_69